# Cardiolipin Biosynthesis CL(12:0/14:0/i-18:0/i-24:0) (PW191947)

Organism: Homo sapiens
Category: Metabolic

## Summary
Cardiolipin (CL) is an important component of the inner mitochondrial membrane where it constitutes about 20% of the total lipid composition. It is essential for the optimal function of numerous enzymes that are involved in mitochondrial energy metabolism (Wikipedia). Cardiolipin biosynthesis occurs mainly in the mitochondria, but there also exists an alternative synthesis route for CDP-diacylglycerol that takes place in the endoplasmic reticulum. This second route may supplement this pathway. All membrane-localized enzymes are coloured dark green in the image. First, dihydroxyacetone phosphate (or glycerone phosphate) from glycolysis is used by the cytosolic enzyme glycerol-3-phosphate dehydrogenase [NAD(+)] to synthesize sn-glycerol 3-phosphate. Second, the mitochondrial outer membrane enzyme glycerol-3-phosphate acyltransferase esterifies an acyl-group to the sn-1 position of sn-glycerol 3-phosphate to form 1-acyl-sn-glycerol 3-phosphate (lysophosphatidic acid or LPA). Third, the enzyme 1-acyl-sn-glycerol-3-phosphate acyltransferase converts LPA into phosphatidic acid (PA or 1,2-diacyl-sn-glycerol 3-phosphate) by esterifying an acyl-group to the sn-2 position of the glycerol backbone. PA is then transferred to the inner mitochondrial membrane to continue cardiolipin synthesis. Fourth, magnesium-dependent phosphatidate cytidylyltransferase catalyzes the conversion of PA into CDP-diacylglycerol. Fifth, CDP-diacylglycerol--glycerol-3-phosphate 3-phosphatidyltransferase synthesizes phosphatidylglycerophosphate (PGP). Sixth, phosphatidylglycerophosphatase and protein-tyrosine phosphatase dephosphorylates PGP to form phosphatidylglycerol (PG). Last, cardiolipin synthase catalyzes the synthesis of cardiolipin by transferring a phosphatidyl group from a second CDP-diacylglycerol to PG. It requires a divalent metal cation cofactor.

## Reactions among these elements
1. Dihydroxyacetone phosphate + NADH => Glycerol 3-phosphate + NAD; catalyst: Glycerol-3-phosphate dehydrogenase [NAD(+)], cytoplasmic (GPD1)
2. Lauroyl-CoA + Glycerol 3-phosphate => Coenzyme A + LysoPA(12:0/0:0); catalyst: Glycerol-3-phosphate acyltransferase (GPAM), glycerol-3-phosphate acyltransferase

## Proteins
Glycerol-3-phosphate dehydrogenase [NAD(+)], cytoplasmic (GPD1, P21695); 1-Acyl-sn-glycerol-3-phosphate acyltransferase epsilon (AGPAT5, Q9NUQ2); Phosphatidate cytidylyltransferase 2 (CDS2, O95674); CDP-diacylglycerol--glycerol-3-phosphate 3-phosphatidyltransferase, mitochondrial (PGS1, Q32NB8); Phosphatidylglycerophosphatase and protein-tyrosine phosphatase 1 (PTPMT1, Q8WUK0); Cardiolipin synthase (CRLS1, Q9UJA2); Glycerol-3-phosphate acyltransferase

## Genes in the diagram
GPAM

## Metabolites
CDP-DG(12:0/14:0); CDP-DG(i-18:0/i-24:0); Coenzyme A; Cytidine monophosphate; Cytidine triphosphate; Dihydroxyacetone phosphate; Glycerol 3-phosphate; Hydrogen Ion; Lauroyl-CoA; LysoPA(12:0/0:0); NAD; NADH; PA(12:0/14:0); PG(16:0/16:0); PGP(12:0/14:0); Phosphate; Pyrophosphate; Tetradecanoyl-CoA ; Water

## References
PMID 16678169, PMID 21173190, PMID 22409430, PMID 16460752